# Porphyrin metabolism - Escherichia coli O157:H7 Xuzhou21 (EHEC)
KEGG pathway elx00860
Organism: Escherichia coli O157:H7 Xuzhou21 (EHEC) (Prokaryotes > Bacteria > Enterobacteria > Escherichia)
Derived from the reference map by orthology, which does not show that the pathway is active here.
Class: Metabolism > Metabolism of cofactors and vitamins

Porphyrins are a group of chemical compounds with the backbone ring structure consisting of four linked pyrrole units. Metal complexes of porphyrins, as well as those of corrinoids with the one-carbon shorter ring structure, play important biological roles. They include iron-containing heme, magnesium-containing chlorophyll, nickel-containing coenzyme F430 and cobalt-containing cobamide (such as vitamin B12 coenzyme) as shown in this map.

## Heme biosynthesis, plants and bacteria, glutamate => heme (module M00121, complete in this genome)
(1) L-Glutamate => L-Glutamyl-tRNA(Glu). tRNA(Glu) + L-Glutamate + ATP <=> L-Glutamyl-tRNA(Glu) + Diphosphate + AMP (R05578, EC 6.1.1.17). Catalysed by glutamyl-tRNA synthetase: gltX (CDCO157_3042).
(2) L-Glutamyl-tRNA(Glu) => (S)-4-Amino-5-oxopentanoate. L-Glutamyl-tRNA(Glu) + NADPH + H+ <=> (S)-4-Amino-5-oxopentanoate + tRNA(Glu) + NADP+ (R04109, EC 1.2.1.70). Catalysed by glutamyl-tRNA reductase: hemA (CDCO157_1643).
(3) (S)-4-Amino-5-oxopentanoate => 5-Aminolevulinate. 5-Aminolevulinate <=> (S)-4-Amino-5-oxopentanoate (R02272, EC 5.4.3.8). Catalysed by glutamate-1-semialdehyde 2,1-aminomutase: CDCO157_0156.
(4) 5-Aminolevulinate => Porphobilinogen. 2 5-Aminolevulinate <=> Porphobilinogen + 2 H2O (R00036, EC 4.2.1.24). Catalysed by porphobilinogen synthase: CDCO157_0411.
(5) Porphobilinogen => Hydroxymethylbilane. 4 Porphobilinogen + H2O <=> Hydroxymethylbilane + 4 Ammonia (R00084, EC 2.5.1.61). Catalysed by hydroxymethylbilane synthase: hemC (CDCO157_4472).
(6) Hydroxymethylbilane => Uroporphyrinogen III. Hydroxymethylbilane <=> Uroporphyrinogen III + H2O (R03165, EC 4.2.1.75). Catalysed by uroporphyrinogen-III synthase: hemD (CDCO157_4471).
(7) Uroporphyrinogen III => Coproporphyrinogen III. Uroporphyrinogen III <=> Coproporphyrinogen III + 4 CO2 (R03197, EC 4.1.1.37). Catalysed by uroporphyrinogen decarboxylase: hemE (CDCO157_4661).
(8) Coproporphyrinogen III => Protoporphyrinogen IX. Coproporphyrinogen III + Oxygen <=> Protoporphyrinogen IX + 2 CO2 + 2 H2O (R03220, EC 1.3.3.3). Catalysed by coproporphyrinogen III oxidase: CDCO157_3072. Alternatively: Coproporphyrinogen III + 2 S-Adenosyl-L-methionine <=> Protoporphyrinogen IX + 2 CO2 + 2 L-Methionine + 2 5'-Deoxyadenosine (R06895, EC 1.3.98.3). Catalysed by oxygen-independent coproporphyrinogen III oxidase: CDCO157_4528.
(9) Protoporphyrinogen IX => Protoporphyrin. Protoporphyrinogen IX + 3 Quinone <=> Protoporphyrin + 3 Hydroquinone (R09489, EC 1.3.5.3). Catalysed by menaquinone-dependent protoporphyrinogen oxidase: hemG (CDCO157_4516).
(10) Protoporphyrin => Heme. Protoporphyrin + Fe2+ <=> Heme + 2 H+ (R00310, EC 4.98.1.1). Catalysed by protoporphyrin/coproporphyrin ferrochelatase: hemH (CDCO157_0516).

## Siroheme biosynthesis, glutamyl-tRNA => siroheme (module M00846, complete in this genome)
(1) L-Glutamyl-tRNA(Glu) => (S)-4-Amino-5-oxopentanoate. Reaction R04109 (hemA), as in step 2 of module M00121.
(2) (S)-4-Amino-5-oxopentanoate => 5-Aminolevulinate. Reaction R02272 (CDCO157_0156), as in step 3 of module M00121.
(3) 5-Aminolevulinate => Porphobilinogen. Reaction R00036 (CDCO157_0411), as in step 4 of module M00121.
(4) Porphobilinogen => Hydroxymethylbilane. Reaction R00084 (hemC), as in step 5 of module M00121.
(5) Hydroxymethylbilane => Uroporphyrinogen III. Reaction R03165 (hemD), as in step 6 of module M00121.
(6) Uroporphyrinogen III => Precorrin 2. 2 S-Adenosyl-L-methionine + Uroporphyrinogen III <=> 2 S-Adenosyl-L-homocysteine + Precorrin 2 (R03194, EC 2.1.1.107). Catalysed by uroporphyrin-III C-methyltransferase / precorrin-2 dehydrogenase / sirohydrochlorin ferrochelatase: cysG (CDCO157_3960); uroporphyrin-III C-methyltransferase: CDCO157_4470.
(7) Precorrin 2 => Sirohydrochlorin. Precorrin 2 + NAD+ <=> Sirohydrochlorin + NADH + H+ (R03947, EC 1.3.1.76). Catalysed by uroporphyrin-III C-methyltransferase / precorrin-2 dehydrogenase / sirohydrochlorin ferrochelatase: cysG.
(8) Sirohydrochlorin => Siroheme. Siroheme + 2 H+ <=> Fe2+ + Sirohydrochlorin (R02864, EC 4.99.1.4). Catalysed by uroporphyrin-III C-methyltransferase / precorrin-2 dehydrogenase / sirohydrochlorin ferrochelatase: cysG.

## Cobalamin biosynthesis, cobyrinate a,c-diamide => cobalamin (module M00122, partly present)
(1) Cob(II)yrinate a,c diamide => Adenosyl cobyrinate a,c diamide. 2 ATP + 2 Cob(II)yrinate a,c diamide + [Reduced NADPH---hemoprotein reductase] <=> 2 Triphosphate + 2 Adenosyl cobyrinate a,c diamide + [Oxidized NADPH---hemoprotein reductase] (R12184, EC 2.5.1.17). Catalysed by cob(I)alamin adenosyltransferase: CDCO157_0736, CDCO157_1762.
(2) Adenosyl cobyrinate a,c diamide => Adenosyl cobyrinate hexaamide. Reaction R05225. No gene is listed for this step.
(3) Adenosyl cobyrinate hexaamide => Adenosyl cobinamide. Reaction R07302. No gene is listed for this step.
(4) Adenosyl cobinamide => Adenosyl cobinamide phosphate. Adenosyl cobinamide + ATP <=> Adenosyl cobinamide phosphate + ADP (R05221, EC 2.7.1.156). Catalysed by adenosylcobinamide kinase / adenosylcobinamide-phosphate guanylyltransferase: cobU (CDCO157_2572). Alternatively: Adenosyl cobinamide + GTP <=> Adenosyl cobinamide phosphate + GDP (R06558, EC 2.7.1.156). Catalysed by adenosylcobinamide kinase / adenosylcobinamide-phosphate guanylyltransferase: cobU.
(5) Adenosyl cobinamide phosphate => Adenosine-GDP-cobinamide. Adenosyl cobinamide phosphate + GTP <=> Adenosine-GDP-cobinamide + Diphosphate (R05222, EC 2.7.7.62). Catalysed by adenosylcobinamide kinase / adenosylcobinamide-phosphate guanylyltransferase: cobU.
(6) New starting compound: Dimethylbenzimidazole => N1-(5-Phospho-alpha-D-ribosyl)-5,6-dimethylbenzimidazole. Nicotinate D-ribonucleotide + Dimethylbenzimidazole <=> Nicotinate + N1-(5-Phospho-alpha-D-ribosyl)-5,6-dimethylbenzimidazole + H+ (R04148, EC 2.4.2.21). Catalysed by nicotinate-nucleotide--dimethylbenzimidazole phosphoribosyltransferase: cobT (CDCO157_2570).
(7) N1-(5-Phospho-alpha-D-ribosyl)-5,6-dimethylbenzimidazole => alpha-Ribazole. N1-(5-Phospho-alpha-D-ribosyl)-5,6-dimethylbenzimidazole + H2O <=> alpha-Ribazole + Orthophosphate (R04594, EC 3.1.3.73). Catalysed by alpha-ribazole phosphatase: CDCO157_0663.
(8) Adenosine-GDP-cobinamide + alpha-Ribazole => Cobamide coenzyme. Cobamide coenzyme + GMP <=> Adenosine-GDP-cobinamide + alpha-Ribazole (R05223, EC 2.7.8.26). Catalysed by adenosylcobinamide-GDP ribazoletransferase: cobS (CDCO157_2571).

## Further reactions
  Coproporphyrin III => Fe-coproporphyrin III. Fe-coproporphyrin III + 2 H+ <=> Coproporphyrin III + Fe2+ (R11329, EC 4.99.1.9). Catalysed by protoporphyrin/coproporphyrin ferrochelatase: hemH.
  Cob(I)yrinate a,c diamide => Adenosyl cobyrinate a,c diamide. Cob(I)yrinate a,c diamide + ATP <=> Adenosyl cobyrinate a,c diamide + Triphosphate (R05220, EC 2.5.1.17). Catalysed by cob(I)alamin adenosyltransferase: CDCO157_0736, CDCO157_1762.
  Uroporphyrinogen I => Coproporphyrinogen I. Uroporphyrinogen I <=> Coproporphyrinogen I + 4 CO2 (R04972, EC 4.1.1.37). Catalysed by uroporphyrinogen decarboxylase: hemE.
  Fe2+ => Fe3+. Oxygen + 4 Fe2+ + 4 H+ <=> 4 Fe3+ + 2 H2O (R00078, EC 1.16.3.1). Catalysed by bacterioferritin: CDCO157_3928.
  Heme => Heme O. Heme + H2O + trans,trans-Farnesyl diphosphate <=> Heme O + Diphosphate (R07411, EC 2.5.1.141). Catalysed by heme o synthase: CDCO157_0470.
  Cob(I)alamin => Cobamide coenzyme. ATP + Cob(I)alamin <=> Triphosphate + Cobamide coenzyme (R01492, EC 2.5.1.154, 2.5.1.17). Catalysed by ethanolamine utilization cobalamin adenosyltransferase: CDCO157_3086; cob(I)alamin adenosyltransferase: CDCO157_0736, CDCO157_1762.
  Cobinamide => Adenosyl cobinamide. ATP + Cobinamide <=> Triphosphate + Adenosyl cobinamide (R07268, EC 2.5.1.17). Catalysed by cob(I)alamin adenosyltransferase: CDCO157_0736, CDCO157_1762.

## Modules complete in this genome
  Heme biosynthesis, plants and bacteria, glutamate => heme (M00121)
  Siroheme biosynthesis, glutamyl-tRNA => siroheme (M00846)
